Pathway: Phenazine biosynthesis - Halomonas sp. 'Soap Lake #7'
KEGG pathway haso00405
Organism: Halomonas sp. 'Soap Lake #7' (Prokaryotes > Bacteria > other Gammaproteobacteria > Halomonas)
Genes are placed on KEGG's reference pathway by orthology. The organism may not use every step.
Only part of this genome's gene assignments is listed here.
Class: Metabolism > Biosynthesis of other secondary metabolites

Reactions
- (5S,6S)-6-Amino-5-hydroxycyclohexa-1,3-diene-1-carboxylate <=> (1R,6S)-6-Amino-5-oxocyclohex-2-ene-1-carboxylate (R09707, EC 5.3.3.17). Catalysed by trans-2,3-dihydro-3-hydroxyanthranilate isomerase: B2G49_15080.
- Chorismate => Anthranilate. Chorismate + L-Glutamine <=> Anthranilate + Pyruvate + L-Glutamate (R00986, EC 4.1.3.27). Catalysed by anthranilate synthase component I: B2G49_05740; anthranilate synthase component II: B2G49_05735, B2G49_10460.
